EMBL GEMs Corynebacterium ammoniagenes DSM 20306 DSM 20306 9 6: Glyoxylate Metabolism
Organism: Corynebacterium ammoniagenes DSM 20306 DSM 20306 9 6
4 reactions and 3 genes.
The model file names no subsystems; reactions are grouped by the subsystem or pathway that their identifiers have in BiGG, VMH, KEGG or MetaCyc, so a group may be only a fragment of its pathway.

- ATP + (R)-Glycerate => 3-Phospho-D-glycerate + ADP + H+ in the cytosol. Glycerate kinase (EC 2.7.1.31), encoded by WP_003845851.1 or WP_003846589.1.
- Glyoxylate + H+ + NADH => Glycolate + NAD+ in the cytosol. Glycolate dehydrogenase (NAD) (EC 1.1.1.79), encoded by WP_003847310.1.
- Glyoxylate + H+ + NADPH => Glycolate + NADP+ in the cytosol. Glycolate dehydrogenase (NADP) (EC 1.1.1.79), encoded by WP_003847310.1.
- ATP + CoA + Oxalate => AMP + Oxalyl-CoA + Diphosphate in the cytosol. OXACOAL (EC 6.2.1.8), no gene assigned.